One subsystem of Skeletal Muscle ['T3(81438)'] (ACabbia/tissueModels-distance), a genome-scale metabolic model of an organism or community that the file does not name: 5 reactions and 3 genes.
The model file names no subsystems; reactions are grouped by the subsystem or pathway that their identifiers have in BiGG, VMH, KEGG or MetaCyc, so a group may be only a fragment of its pathway.

reaction | equation | compartment | EC | gene rule | PMID
Fe(III) reduction (ascorbate) | L-ascorbate + 2 iron(3+) → dehydroascorbide(1-) + 2 iron(2+) + 2 H+ | extracellular space | - | HGNC:20797 | -
5-Aminolevulinate mitochondrial transport | 5-aminolevulinic acid [cytoplasm] ⇌ 5-aminolevulinic acid [mitochondrion] | several | - | - | -
protoporphyrinogen IX mitochondrial transport | protoporphyrinogen(2-) [cytoplasm] ⇌ protoporphyrinogen(2-) [mitochondrion] | several | - | - | -
protoporphyrinogen oxidase, mitochondrial | 3 dioxygen + 2 protoporphyrinogen(2-) → 6 H2O + 2 protoporphyrinate | mitochondrion | 1.3.3.4 | HGNC:9280 | -
Ferrochelatase, mitochondrial | iron(2+) + protoporphyrinate → 2 H+ + ferroheme b | mitochondrion | 4.99.1.1 | HGNC:3647 | -

Genes: HGNC:3647, HGNC:20797, HGNC:9280

Subsystem: Heme Biosynthesis